Galactose metabolism in Dorea sp. D27
Subsystem of 658665.0 (lanl/friendlyNets), a genome-scale metabolic model of Dorea sp. D27. It holds 16 reactions and 16 genes.
The model file names no subsystems; reactions are grouped by the subsystem or pathway that their identifiers have in BiGG, VMH, KEGG or MetaCyc, so a group may be only a fragment of its pathway.

- D-Galactonate → 2-Dehydro-3-deoxy-D-galactonate + H2O in the cytosol. D-Galactonate hydro-lyase (EC 4.2.1.6), encoded by WP_049729797.1.
- ATP + 2-Dehydro-3-deoxy-D-galactonate → 2-Dehydro-3-deoxy-D-galactonate 6-phosphate + ADP + H+ in the cytosol. ATP:2-dehydro-3-deoxy-galactonokinase (EC 2.7.1.178, 2.7.1.58), encoded by WP_242847424.1.
- UDP-glucose ⇌ UDP-galactose in the cytosol. UDPglucose 4-epimerase (EC 5.1.3.2), encoded by WP_049729764.1 or WP_049727738.1.
- UDP-galactose ⇌ UDP-D-galacto-1,4-furanose in the cytosol. UDP-D-galactopyranose furanomutase (EC 5.4.99.9), encoded by WP_049729482.1.
- UDP-glucose + D-Galactose 1-phosphate ⇌ UDP-galactose + Glucose-1-phosphate in the cytosol. UDPglucose:alpha-D-galactose-1-phosphate uridylyltransferase (EC 2.7.7.12), encoded by WP_049729104.1.
- NAD + Galactitol 1-phosphate ⇌ NADH + H+ + D-Tagatose 6-phosphate in the cytosol. Galactitol-1-phosphate:NAD oxidoreductase (EC 1.1.1.-, 1.1.1.251), encoded by WP_049729432.1 or WP_049728906.1.
- D-Tagatose 6-phosphate + ATP → D-Tagatose 1,6-biphosphate + ADP + H+ in the cytosol. ATP:D-tagatose-6-phosphate 1-phosphotransferase (EC 2.7.1.11, 2.7.1.144, 2.7.1.56), encoded by WP_049730369.1 or WP_049730122.1 or WP_049729857.1.
- D-Tagatose 1,6-biphosphate ⇌ Glycerone-phosphate + Glyceraldehyde3-phosphate in the cytosol. D-tagatose 1,6-bisphosphate D-glyceraldehyde-3-phosphate-lyase (glycerone-phosphate-forming) (EC 4.1.2.40), encoded by WP_049728904.1.
- N-Acetyl-D-galactosamine 6-phosphate + H2O ⇌ D-Galactosamine 6-phosphate + Acetate in the cytosol. N-Acetyl-D-galactosamine 6-phosphate amidohydrolase (EC 3.5.1.25), encoded by WP_049730207.1.
- Stachyose + H2O → Galactose + Melitose in the cytosol. a-galactosidase (stachyose) (EC 3.2.1.22), encoded by WP_049728173.1.
- Melibiose + H2O ⇌ D-Glucose + Galactose in the cytosol. melibiose galactohydrolase (EC 3.2.1.22), encoded by WP_049728173.1.
- ATP + Galactose → ADP + H+ + D-Galactose 1-phosphate in the cytosol. ATP:D-galactose 1-phosphotransferase (EC 2.7.1.6), encoded by WP_049729206.1.
- D-Galactose 1-phosphate + UTP → PPi + UDP-galactose in the cytosol. UTP:alpha-D-galactose-1-phosphate uridylyltransferase (EC 2.7.7.10), encoded by WP_049729104.1.
- Melitose + H2O → Sucrose + Galactose in the cytosol. Raffinose galactohydrolase (EC 3.2.1.22), encoded by WP_049728173.1.
- Sucrose + H2O → D-Glucose + D-Fructose in the cytosol. sucrose glucohydrolase (EC 3.2.1.10, 3.2.1.20, 3.2.1.48), encoded by WP_049728174.1.
- Manninotriose + H2O → Galactose + Melibiose in the cytosol. rxn03838 (EC 3.2.1.22), encoded by WP_049728173.1.